A KEGG organism pathway
Organism: Ralstonia pickettii 12J (Prokaryotes > Bacteria > Betaproteobacteria > Ralstonia)
The steps and any description are KEGG's general ones. This genome's genes are matched to them by orthology.

[Reaction sequence 1]
Step 1: Acetyl-CoA + Oxaloacetate <=> Citrate. Citrate + CoA <=> Acetyl-CoA + H2O + Oxaloacetate (R00351, EC 2.3.3.1, 2.3.3.5). Catalysed by citrate synthase: Rpic_2146, Rpic_3564; 2-methylcitrate synthase: Rpic_3860.
Step 2: Citrate <=> cis-Aconitate. Citrate <=> cis-Aconitate + H2O (R01325, EC 4.2.1.3). Catalysed by aconitate hydratase: Rpic_2158; aconitate hydratase 2 / 2-methylisocitrate dehydratase: Rpic_4479, Rpic_4553.
Step 3: cis-Aconitate <=> Isocitrate. Isocitrate <=> cis-Aconitate + H2O (R01900, EC 4.2.1.3). Catalysed by aconitate hydratase: Rpic_2158; aconitate hydratase 2 / 2-methylisocitrate dehydratase: Rpic_4479, Rpic_4553.
Step 4: Isocitrate => Glyoxylate. Isocitrate <=> Succinate + Glyoxylate (R00479, EC 4.1.3.1). Catalysed by isocitrate/methylisocitrate lyase: Rpic_0542, Rpic_1232, Rpic_4801.
Step 5: Acetyl-CoA + Glyoxylate <=> (S)-Malate. (S)-Malate + CoA <=> Acetyl-CoA + H2O + Glyoxylate (R00472, EC 2.3.3.9). Catalysed by malate synthase: Rpic_1236.
Step 6: (S)-Malate <=> Oxaloacetate. (S)-Malate + NAD+ <=> Oxaloacetate + NADH + H+ (R00342, EC 1.1.1.37). Catalysed by malate dehydrogenase: Rpic_2153.

[Further reactions]
Acetyl-CoA => Acetoacetyl-CoA. 2 Acetyl-CoA <=> CoA + Acetoacetyl-CoA (R00238, EC 2.3.1.9). Catalysed by acetyl-CoA C-acetyltransferase: Rpic_0126, Rpic_0414, Rpic_1910, Rpic_1915, Rpic_4928.
Acetoacetyl-CoA => (R)-3-Hydroxybutanoyl-CoA. (R)-3-Hydroxybutanoyl-CoA + NADP+ <=> Acetoacetyl-CoA + NADPH + H+ (R01977, EC 1.1.1.36). Catalysed by acetoacetyl-CoA reductase: Rpic_1914, Rpic_4412.
2-Phosphoglycolate => Glycolate. 2-Phosphoglycolate + H2O <=> Glycolate + Orthophosphate (R01334, EC 3.1.3.18). Catalysed by phosphoglycolate phosphatase: Rpic_0907, Rpic_3122.
Glycolate + Oxygen <=> Glyoxylate + Hydrogen peroxide (R00475, EC 1.1.3.15). Catalysed by glycolate dehydrogenase FAD-linked subunit: Rpic_2902; glycolate dehydrogenase FAD-binding subunit: Rpic_2903; glycolate dehydrogenase iron-sulfur subunit: Rpic_2904.
Glyoxylate + L-Glutamate => 2-Oxoglutarate + Glycine. Glycine + 2-Oxoglutarate <=> Glyoxylate + L-Glutamate (R00372, EC 2.6.1.-). Catalysed by 2-aminoadipate transaminase: Rpic_0073, Rpic_0846.
Glyoxylate => Glycine. L-Alanine + Glyoxylate <=> Pyruvate + Glycine (R00369, EC 2.6.1.-). Catalysed by 2-aminoadipate transaminase: Rpic_0073, Rpic_0846.
Glycine => L-Serine. 5,10-Methylenetetrahydrofolate + Glycine + H2O <=> Tetrahydrofolate + L-Serine (R00945, EC 2.1.2.1). Catalysed by glycine hydroxymethyltransferase: Rpic_0678.
Hydroxypyruvate => D-Glycerate. D-Glycerate + NAD+ <=> Hydroxypyruvate + NADH + H+ (R01388, EC 1.1.1.81). Catalysed by glyoxylate/hydroxypyruvate/2-ketogluconate reductase: Rpic_0692, Rpic_0899; glyoxylate/hydroxypyruvate reductase: Rpic_0115.
Hydroxypyruvate => D-Glycerate. D-Glycerate + NADP+ <=> Hydroxypyruvate + NADPH + H+ (R01392, EC 1.1.1.79, 1.1.1.81). Catalysed by glyoxylate/hydroxypyruvate/2-ketogluconate reductase: Rpic_0692, Rpic_0899; glyoxylate/hydroxypyruvate reductase: Rpic_0115.
Glycine => Ammonia. Glycine + Tetrahydrofolate + NAD+ <=> 5,10-Methylenetetrahydrofolate + Ammonia + CO2 + NADH + H+ (R01221, EC 1.4.1.27). Catalysed by glycine cleavage system P protein (glycine dehydrogenase): Rpic_3489; dihydrolipoyl dehydrogenase: Rpic_1099, Rpic_1944; glycine cleavage system T protein (aminomethyltransferase): Rpic_3487; glycine cleavage system H protein: Rpic_3488.
Glyoxylate => 2-Hydroxy-3-oxopropanoate. 2 Glyoxylate <=> 2-Hydroxy-3-oxopropanoate + CO2 (R00013, EC 4.1.1.47). Catalysed by tartronate-semialdehyde synthase: Rpic_3478.
Formate <=> CO2. Formate + NAD+ <=> H+ + CO2 + NADH (R00519, EC 1.17.1.9). Catalysed by formate dehydrogenase major subunit: Rpic_2586, Rpic_4391, Rpic_4642; formate dehydrogenase iron-sulfur subunit: Rpic_2585, Rpic_4392, Rpic_4643; formate dehydrogenase subunit gamma: Rpic_2583.
Glycolate <=> Glyoxylate. Glycolate + NADP+ <=> Glyoxylate + NADPH + H+ (R00465, EC 1.1.1.79). Catalysed by glyoxylate/hydroxypyruvate/2-ketogluconate reductase: Rpic_0692, Rpic_0899; glyoxylate/hydroxypyruvate reductase: Rpic_0115.
Glycolate => Glyoxylate. Glycolate + Acceptor <=> Glyoxylate + Reduced acceptor (R00476, EC 1.1.99.14). Catalysed by glycolate dehydrogenase FAD-linked subunit: Rpic_2902; glycolate dehydrogenase FAD-binding subunit: Rpic_2903; glycolate dehydrogenase iron-sulfur subunit: Rpic_2904.
Hydroxypyruvate <=> 2-Hydroxy-3-oxopropanoate (R01394, EC 5.3.1.22). Catalysed by hydroxypyruvate isomerase: Rpic_3479.
D-Glycerate <=> 2-Hydroxy-3-oxopropanoate. D-Glycerate + NAD+ <=> 2-Hydroxy-3-oxopropanoate + NADH + H+ (R01745, EC 1.1.1.60). Catalysed by 2-hydroxy-3-oxopropionate reductase: Rpic_2693, Rpic_3480, Rpic_4497.
D-Glycerate <=> 2-Hydroxy-3-oxopropanoate. D-Glycerate + NADP+ <=> 2-Hydroxy-3-oxopropanoate + NADPH + H+ (R01747, EC 1.1.1.60). Catalysed by 2-hydroxy-3-oxopropionate reductase: Rpic_2693, Rpic_3480, Rpic_4497.
D-Glycerate => 2-Phospho-D-glycerate. D-Glycerate + ATP <=> 2-Phospho-D-glycerate + ADP (R08572, EC 2.7.1.165). Catalysed by glycerate 2-kinase: Rpic_0362, Rpic_3481.
Acetate => Acetyl-CoA. ATP + Acetate + CoA <=> AMP + Diphosphate + Acetyl-CoA (R00235, EC 6.2.1.1). Catalysed by acetyl-CoA synthetase: Rpic_2099, Rpic_3974, Rpic_4143, Rpic_4644.
4-Hydroxy-2-oxoglutarate <=> Pyruvate + Glyoxylate (R00470, EC 4.1.3.42). Catalysed by 2-dehydro-3-deoxyphosphogluconate aldolase / (4S)-4-hydroxy-2-oxoglutarate aldolase: Rpic_4192.
N-Formylderivatives => Formate. 10-Formyltetrahydrofolate + H2O <=> Formate + Tetrahydrofolate (R00944, EC 3.5.1.10). Catalysed by formyltetrahydrofolate deformylase: Rpic_2074.
N-Formylderivatives => Formate. L-Formylkynurenine + H2O <=> Formate + L-Kynurenine (R01959, EC 3.5.1.9). Catalysed by arylformamidase: Rpic_0710.

[Compounds on the reference map, across all species]
Oxygen; CO2; Ammonia; Pyruvate; Acetyl-CoA; L-Glutamate; 2-Oxoglutarate; Hydrogen peroxide; Acetate; Oxaloacetate; Glycine; Succinate; Glyoxylate; Formate; L-Glutamine; L-Serine; Succinyl-CoA; Propanoyl-CoA; Glycerone phosphate; Butanoyl-CoA; (S)-Malate; Citrate; Glycolate; Hydroxypyruvate; 3-Phospho-D-glycerate; Oxalate; D-Glycerate; Glycolaldehyde; Isocitrate; Oxalyl-CoA; Acetoacetyl-CoA; cis-Aconitate; meso-Tartaric acid; 2-Phospho-D-glycerate; (S)-Methylmalonyl-CoA; Formyl-CoA; Crotonoyl-CoA; Pentanoyl-CoA; (R,R)-Tartaric acid; Dihydroxyfumarate; 2-Phosphoglycolate; 4-Hydroxy-2-oxoglutarate; 2-Hydroxy-3-oxopropanoate; D-Ribulose 1,5-bisphosphate; (R)-Methylmalonyl-CoA; Ethylene glycol; Mesaconate; 3-Ethylmalate; 3-Oxalomalate; 3-Propylmalate; Formyl phosphate; 2-Hydroxy-3-oxoadipate; 2-Hydroxy-3-oxosuccinate; trans-2,3-Epoxysuccinate; (R)-3-Hydroxybutanoyl-CoA; L-threo-3-Methylaspartate; L-Malyl-CoA; L-erythro-3-Methylmalyl-CoA; 2-Methylfumaryl-CoA; N-Formylderivatives; (2S)-Ethylmalonyl-CoA; (2S)-Methylsuccinyl-CoA; (2R)-Ethylmalonyl-CoA; D-Ribulose 1-phosphate

This pathway is Glyoxylate and dicarboxylate metabolism - Ralstonia pickettii 12J.
KEGG pathway rpi00630
Class: Metabolism > Carbohydrate metabolism

[Modules complete in this genome]
Glyoxylate cycle (M00012)
Glycine cleavage system (M00621)

[Related pathways]
Glycolysis / Gluconeogenesis; Citrate cycle (TCA cycle); Pentose phosphate pathway; Ascorbate and aldarate metabolism; Fatty acid degradation; Purine metabolism; Alanine, aspartate and glutamate metabolism; Glycine, serine and threonine metabolism; Pyruvate metabolism; Carbon fixation in photosynthetic organisms; Vitamin B6 metabolism; Nitrogen metabolism
